workspaceTestingODEs30thAug (franciscozorrilla/Chalmers-iGEM2018): Purine metabolism
Organism: an organism or community that the file does not name
7 reactions.
The model file names no subsystems; reactions are grouped by the subsystem or pathway that their identifiers have in BiGG, VMH, KEGG or MetaCyc, so a group may be only a fragment of its pathway.

- ATP + Glycine + 5-Phospho-beta-D-ribosylamine <-> ADP + Phosphate + 5'-Phosphoribosylglycinamide in the c_msi. 5-Phospho-D-ribosylamine:glycine ligase (ADP-forming), no gene assigned.
- 5'-Phosphoribosylglycinamide + 10-Formyltetrahydrofolate <-> 5'-Phosphoribosyl-N-formylglycinamide + Tetrahydrofolate in the c_msi. 10-Formyltetrahydrofolate:5'-phosphoribosylglycinamide formyltransferase, no gene assigned.
- ATP + L-Glutamine + H2O + 5'-Phosphoribosyl-N-formylglycinamide <-> ADP + 2-(Formamido)-N1-(5-phospho-D-ribosyl)acetamidine + L-Glutamate + Phosphate in the c_msi. 5'-Phosphoribosylformylglycinamide:L-glutamine amido-ligase (ADP-forming), no gene assigned.
- N1-(5-Phospho-D-ribosyl)glycinamide + H2O + 5,10-Methenyltetrahydrofolate <-> N2-Formyl-N1-(5-phospho-D-ribosyl)glycinamide + Tetrahydrofolate in the c_msi. phosphoribosylglycinamide formyltransferase, no gene assigned.
- H2O + IMP <-> 5-Formamido-1-(5-phospho-D-ribosyl)imidazole-4-carboxamide in the c_msi. IMP 1,2-hydrolase (decyclizing), no gene assigned.
- AMP + ATP <-> 2 ADP in the c_msi. ATP:AMP phosphotransferase, no gene assigned.
- GTP + H2O <-> GMP + Diphosphate in the c_msi. GTP diphosphohydrolase (diphosphate-forming), no gene assigned.